One subsystem of SRR22360839_bin.3 (ParkinsonLab/Chicken_microbiome), a genome-scale metabolic model of an organism or community that the file does not name: 19 reactions and 1 gene.

- CoA + 3-Oxoadipyl-CoA → Acetyl-CoA + Succinyl-CoA in the cytosol. Succinyl-CoA:acetyl-CoA C-acyltransferase (EC 2.3.1.9, 2.3.1.16), encoded by k141_100792_1423_263.
- Acetyl-CoA + Propionyl-CoA ⇌ CoA + 2-Methylacetoacetyl-CoA in the cytosol. acetyl-CoA:propanoyl-CoA 2-C-acetyltransferase (EC 2.3.1.9, 2.3.1.16), encoded by k141_100792_1423_263.
- Acetyl-CoA + Butyryl-CoA ⇌ CoA + 3-Oxohexanoyl-CoA in the cytosol. butanoyl-CoA:acetyl-CoA C-butanoyltransferase (EC 2.3.1.9, 2.3.1.16), encoded by k141_100792_1423_263.
- Acetyl-CoA + Octanoyl-CoA ⇌ CoA + 3-Oxodecanoyl-CoA in the cytosol. Octanoyl-CoA:acetyl-CoA C-acyltransferase (EC 2.3.1.9, 2.3.1.16), encoded by k141_100792_1423_263.
- Acetyl-CoA + Myristoyl-CoA ⇌ CoA + 3-Oxopalmitoyl-CoA in the cytosol. myristoyl-CoA:acetylCoA C-myristoyltransferase (EC 2.3.1.9, 2.3.1.16), encoded by k141_100792_1423_263.
- Acetyl-CoA + Decanoyl-CoA ⇌ CoA + 3-Oxododecanoyl-CoA in the cytosol. Decanoyl-CoA:acetyl-CoA C-acyltransferase (EC 2.3.1.9, 2.3.1.16), encoded by k141_100792_1423_263.
- Acetyl-CoA + Hexanoyl-CoA ⇌ CoA + 3-Oxooctanoyl-CoA in the cytosol. Hexanoyl-CoA:acetyl-CoA C-acyltransferase (EC 2.3.1.9, 2.3.1.16), encoded by k141_100792_1423_263.
- CoA + Benzoyl acetyl-CoA ⇌ H+ + Acetyl-CoA + Benzoyl-CoA in the cytosol. rxn03796 (EC 2.3.1.9, 2.3.1.16), encoded by k141_100792_1423_263.
- Acetyl-CoA + Acyl-CoA ⇌ CoA + 3-Oxoacyl-CoA in the cytosol. Acyl-CoA:acetyl-CoA C-acyltransferase (EC 2.3.1.9, 2.3.1.16), encoded by k141_100792_1423_263.
- Acetyl-CoA + Lauroyl-CoA ⇌ CoA + 3-Oxotetradecanoyl-CoA in the cytosol. Lauroyl-CoA:acetyl-CoA C-acyltransferase (EC 2.3.1.9, 2.3.1.16), encoded by k141_100792_1423_263.
- Acetyl-CoA + OPC6-CoA ⇌ CoA + 3-Oxo-OPC8-CoA in the cytosol. rxn07681 (EC 2.3.1.9, 2.3.1.16), encoded by k141_100792_1423_263.
- Acetyl-CoA + OPC4-CoA ⇌ CoA + 3-Oxo-OPC6-CoA in the cytosol. rxn07685 (EC 2.3.1.9, 2.3.1.16), encoded by k141_100792_1423_263.
- Acetyl-CoA + (+)-7-Isojasmonic acid CoA ⇌ CoA + 3-Oxo-OPC4-CoA in the cytosol. rxn07689 (EC 2.3.1.9, 2.3.1.16), encoded by k141_100792_1423_263.
- Acetyl-CoA + (4Z,7Z,10Z,13Z,16Z,19Z)-Docosahexaenoyl-CoA ⇌ CoA + (6Z,9Z,12Z,15Z,18Z,21Z)-3-Oxotetracosahexa-6,9,12,15,18,21-enoyl-CoA in the cytosol. rxn07727 (EC 2.3.1.9, 2.3.1.16), encoded by k141_100792_1423_263.
- Acetyl-CoA + (4Z,7Z,10Z,13Z,16Z)-Docosapentaenoyl-CoA ⇌ CoA + (6Z,9Z,12Z,15Z,18Z)-3-Oxotetracosapenta-6,9,12,15,18-enoyl-CoA in the cytosol. rxn07743 (EC 2.3.1.9, 2.3.1.16), encoded by k141_100792_1423_263.
- CoA + 7-Methyl-3-oxo-6-octenoyl-CoA ⇌ Acetyl-CoA + 5-Methylhex-4-enoyl-CoA in the cytosol. 7-methyl-3-oxo-6-octenoyl-CoA:acetyl-CoA C-acyltransferase (EC 2.3.1.9, 2.3.1.16), encoded by k141_100792_1423_263.
- CoA + 5-Methyl-3-oxo-4-hexenoyl-CoA ⇌ H+ + Acetyl-CoA + Dimethylacryloyl-CoA in the cytosol. 3-methylcrotonyl-CoA:acetyl-CoA C-acyltransferase (EC 2.3.1.9, 2.3.1.16), encoded by k141_100792_1423_263.
- CoA + 3alpha,7alpha-Dihydroxy-5beta-24-oxocholestanoyl-CoA → Propionyl-CoA + Chenodeoxyglycocholoyl-CoA in the cytosol. acetyl-CoA C-acyltransferase, putative / 3-ketoacyl-CoA thiolase, putative (EC 2.3.1.9, 2.3.1.16), encoded by k141_100792_1423_263.
- CoA + 3-Oxostearoyl-CoA → H+ + Acetyl-CoA + Palmitoyl-CoA in the cytosol. 3-ketoacyl-CoA thiolase (EC 2.3.1.9, 2.3.1.16), encoded by k141_100792_1423_263.

Subsystem: cholesterol degradation to androstenedione II (cholesterol dehydrogenase)